iFpraus_v_1_0 (TimBlokker/Metabolic_modeling): Purine and Pyrimidine Biosynthesis
Organism: an organism or community that the file does not name
29 reactions and 35 genes.

1. adenylosuccinate synthase (ADSS), EC 6.3.4.4
   L-Aspartate + GTP + IMP → 2 H+ + phosphate + GDP + N6-(1,2-Dicarboxyethyl)-AMP  (cytoplasm)
   Genes: FAEPRAA2165_03002

2. adenylsuccinate lyase (ADSL1r), EC 4.3.2.2
   N6-(1,2-Dicarboxyethyl)-AMP ⇌ AMP + Fumarate  (cytoplasm)
   Genes: FAEPRAA2165_01365

3. adenylosuccinate lyase (ADSL2r), EC 4.3.2.2
   (S)-2-[5-Amino-1-(5-phospho-D-ribosyl)imidazole-4-carboxamido]succinate ⇌ Fumarate + 5-Amino-1-(5-Phospho-D-ribosyl)imidazole-4-carboxamide  (cytoplasm)
   Genes: FAEPRAA2165_01365

4. phosphoribosylaminoimidazolecarboxamide formyltransferase (AICART), EC 2.1.2.3
   5-Amino-1-(5-Phospho-D-ribosyl)imidazole-4-carboxamide + 10-Formyltetrahydrofolate ⇌ 5-Formamido-1-(5-phospho-D-ribosyl)imidazole-4-carboxamide + 5,6,7,8-Tetrahydrofolate  (cytoplasm)
   Genes: FAEPRAA2165_01361

5. IMP cyclohydrolase (IMPC), EC 3.5.4.10
   H2O + IMP ⇌ 5-Formamido-1-(5-phospho-D-ribosyl)imidazole-4-carboxamide  (cytoplasm)
   Genes: FAEPRAA2165_01361

6. carbamoyl-phosphate synthase (glutamine-hydrolysing) (CBPS), EC 6.3.5.5
   H2O + 2 ATP(4-) + Bicarbonate + L-Glutamine → 2 H+ + L-Glutamate + phosphate + 2 ADP + Carbamoyl phosphate  (cytoplasm)
   Genes: (FAEPRAA2165_00327 or FAEPRAA2165_00180) and FAEPRAA2165_00328

7. aspartate carbamoyltransferase (ASPCT), EC 2.1.3.2
   L-Aspartate + Carbamoyl phosphate → H+ + phosphate + N-Carbamoyl-L-aspartate  (cytoplasm)
   Genes: FAEPRAA2165_02458 and FAEPRAA2165_02459

8. dihydroorotase (DHORTS), EC 3.5.2.3
   H2O + (S)-Dihydroorotate ⇌ H+ + N-Carbamoyl-L-aspartate  (cytoplasm)
   Genes: FAEPRAA2165_00334

9. CTP synthase (NH3) (CTPS1), EC 6.3.4.2
   ATP(4-) + Ammonium + UTP → 2 H+ + phosphate + ADP + CTP  (cytoplasm)
   Genes: FAEPRAA2165_01971

10. CTP synthase (glutamine) (CTPS2), EC 6.3.4.2
   H2O + ATP(4-) + L-Glutamine + UTP → 2 H+ + L-Glutamate + phosphate + ADP + CTP  (cytoplasm)
   Genes: FAEPRAA2165_01971

11. dihydroorotic acid (menaquinone-8) (DHORD5)
   (S)-Dihydroorotate + Menaquinone 8 → Menaquinol 8 + Orotate  (cytoplasm)
   Genes: FAEPRAA2165_00330 and FAEPRAA2165_00331

12. orotate phosphoribosyltransferase (ORPT), EC 2.4.2.10
   Diphosphate + Orotidine 5'-phosphate ⇌ 5-Phospho-alpha-D-ribose 1-diphosphate + Orotate  (cytoplasm)
   Genes: FAEPRAA2165_00329

13. adenine phosphoribosyltransferase (ADPT), EC 2.4.2.7
   Adenine + 5-Phospho-alpha-D-ribose 1-diphosphate → AMP + Diphosphate  (cytoplasm)
   Genes: FAEPRAA2165_01942

14. glutamine phosphoribosyldiphosphate amidotransferase (GLUPRT), EC 2.4.2.14
   H2O + L-Glutamine + 5-Phospho-alpha-D-ribose 1-diphosphate → L-Glutamate + Diphosphate + 5-Phospho-beta-D-ribosylamine  (cytoplasm)
   Genes: FAEPRAA2165_01357

15. phosphoribosylglycinamide synthetase (PRAGS), EC 6.3.4.13
   ATP(4-) + Glycine + 5-Phospho-beta-D-ribosylamine → H+ + phosphate + ADP + N1-(5-Phospho-D-ribosyl)glycinamide  (cytoplasm)
   Genes: FAEPRAA2165_01362

16. phosphoribosylglycinamide formyltransferase, irreversible (GARFTi), EC 2.1.2.2
   10-Formyltetrahydrofolate + N1-(5-Phospho-D-ribosyl)glycinamide → H+ + 5,6,7,8-Tetrahydrofolate + N2-Formyl-N1-(5-phospho-D-ribosyl)glycinamide  (cytoplasm)
   Genes: FAEPRAA2165_01359

17. phosphoribosylformylglycinamidine synthase (PRFGS), EC 6.3.5.3
   H2O + ATP(4-) + L-Glutamine + N2-Formyl-N1-(5-phospho-D-ribosyl)glycinamide → H+ + L-Glutamate + phosphate + ADP + 2-(Formamido)-N1-(5-phospho-D-ribosyl)acetamidine  (cytoplasm)
   Genes: FAEPRAA2165_01363 and FAEPRAA2165_01364

18. phosphoribosylaminoimidazole synthase (PRAIS), EC 6.3.3.1
   ATP(4-) + 2-(Formamido)-N1-(5-phospho-D-ribosyl)acetamidine → 2 H+ + phosphate + ADP + 5-amino-1-(5-phospho-D-ribosyl)imidazole  (cytoplasm)
   Genes: FAEPRAA2165_01358

19. phosphoribosylaminoimidazole carboxylase (AIRC2), EC 6.3.4.18
   ATP(4-) + Bicarbonate + 5-amino-1-(5-phospho-D-ribosyl)imidazole → H+ + phosphate + ADP + 5-phosphoribosyl-5-carboxyaminoimidazole  (cytoplasm)
   Genes: FAEPRAA2165_01355

20. phosphoribosylaminoimidazole carboxylase (AIRC2r)
   ATP(4-) + Bicarbonate + 5-amino-1-(5-phospho-D-ribosyl)imidazole ⇌ H+ + phosphate + ADP + 5-phosphoribosyl-5-carboxyaminoimidazole  (cytoplasm)
   Genes: FAEPRAA2165_01355

21. phosphoribosylaminoimidazole carboxylase (AIRCr), EC 4.1.1.21
   CO2 + 5-amino-1-(5-phospho-D-ribosyl)imidazole ⇌ H+ + 5-amino-1-(5-phospho-D-ribosyl)imidazole-4-carboxylate  (cytoplasm)
   Genes: FAEPRAA2165_01355

22. phosphoribosylaminoimidazolesuccinocarboxamide synthase (PRASCSi), EC 6.3.2.6
   L-Aspartate + ATP(4-) + 5-amino-1-(5-phospho-D-ribosyl)imidazole-4-carboxylate → H+ + phosphate + ADP + (S)-2-[5-Amino-1-(5-phospho-D-ribosyl)imidazole-4-carboxamido]succinate  (cytoplasm)
   Genes: FAEPRAA2165_00424

23. (S)-Dihydroorotateoxygen oxidoreductase (DHORDi), EC 1.3.3.1
   (S)-Dihydroorotate + O2 → Orotate + Hydrogen peroxide  (cytoplasm)
   Genes: FAEPRAA2165_00330 and FAEPRAA2165_00331

24. IMP dehydrogenase (IMPD), EC 1.1.1.205
   H2O + NAD+ + IMP → H+ + NADH + Xanthosine 5'-phosphate  (cytoplasm)
   Genes: FAEPRAA2165_01634 or FAEPRAA2165_02154

25. GMP synthase (GMPS2), EC 6.3.5.2
   H2O + ATP(4-) + L-Glutamine + Xanthosine 5'-phosphate → 2 H+ + L-Glutamate + AMP + Diphosphate + GMP  (cytoplasm)
   Genes: FAEPRAA2165_00785

26. orotidine-5'-phosphate decarboxylase (OMPDC), EC 4.1.1.23
   H+ + Orotidine 5'-phosphate → CO2 + UMP  (cytoplasm)
   Genes: FAEPRAA2165_00332

27. thymidylate synthase  (Flavin-dependent) (TMDSf), EC 2.1.1.45
   dUMP + Reduced FMN + 5,10-Methylenetetrahydrofolate → 5,6,7,8-Tetrahydrofolate + dTMP + FMN  (cytoplasm)
   Genes: FAEPRAA2165_03362

28. Thioredoxin reductase (EC 1.8.1.9) (TRDRr)
   H+ + NADPH + Oxidized thioredoxin ⇌ NADP+ + Reduced thioredoxin  (cytoplasm)
   Genes: FAEPRAA2165_02756

29. yUMP synthetase (YUMPS), EC 4.2.1.70
   alpha-D-Ribose 5-phosphate + Uracil ⇌ H2O + Pseudouridine 5'-phosphate  (cytoplasm)
   Genes: (FAEPRAA2165_01366 and FAEPRAA2165_01937 and FAEPRAA2165_01840 and FAEPRAA2165_02787 and FAEPRAA2165_00928 and FAEPRAA2165_00959) or (FAEPRAA2165_01366 and FAEPRAA2165_01937 and FAEPRAA2165_00928 and FAEPRAA2165_00959) or (FAEPRAA2165_01366 and FAEPRAA2165_01937 and FAEPRAA2165_02398 and FAEPRAA2165_00928) or (FAEPRAA2165_01366 and FAEPRAA2165_01937 and FAEPRAA2165_00928 and FAEPRAA2165_02398)

Genes: FAEPRAA2165_01942, FAEPRAA2165_01365, FAEPRAA2165_03002, FAEPRAA2165_01361, FAEPRAA2165_01355, FAEPRAA2165_02458, FAEPRAA2165_02459, FAEPRAA2165_00327, FAEPRAA2165_00180, FAEPRAA2165_00328, FAEPRAA2165_01971, FAEPRAA2165_00330, FAEPRAA2165_00331, FAEPRAA2165_00334, FAEPRAA2165_01359, FAEPRAA2165_01357, FAEPRAA2165_00785, FAEPRAA2165_01634, FAEPRAA2165_02154, FAEPRAA2165_00332, FAEPRAA2165_00329, FAEPRAA2165_01362, FAEPRAA2165_01358, FAEPRAA2165_00424, FAEPRAA2165_01363, FAEPRAA2165_01364, FAEPRAA2165_03362, FAEPRAA2165_02756, FAEPRAA2165_01366, FAEPRAA2165_01937, FAEPRAA2165_01840, FAEPRAA2165_02787, FAEPRAA2165_00928, FAEPRAA2165_00959, FAEPRAA2165_02398